Nucleotide Salvage Pathway in Allobaculum stercoricanis DSM 13633
Subsystem of EMBL GEMs Allobaculum stercoricanis DSM 13633, a genome-scale metabolic model of Allobaculum stercoricanis DSM 13633. It holds 47 reactions and 21 genes.
The model file names no subsystems; reactions are grouped by the subsystem or pathway that their identifiers have in BiGG, VMH, KEGG or MetaCyc, so a group may be only a fragment of its pathway.

1. Adenylate kinase (ADK1), EC 2.7.4.3
   AMP + ATP <=> 2 ADP  (cytosol)
   Genes: ALLST_RS0107625

2. Adentylate kinase (GTP) (ADK3), EC 2.7.4.4
   AMP + GTP <=> ADP + GDP  (cytosol)
   Genes: ALLST_RS0107625

3. Adenosine kinase (ADNK1), EC 2.7.1.74
   Adenosine + ATP => ADP + AMP + H+  (cytosol)
   Genes: ALLST_RS0107625

4. Adenine phosphoribosyltransferase (ADPT), EC 2.4.2.8
   Adenine + 5-Phospho-alpha-D-ribose 1-diphosphate => AMP + Diphosphate  (cytosol)
   Genes: ALLST_RS0105800

5. ATP amine hydrolysis (spontaneous) (ATPHs), EC 3.5.4.18
   ATP + H+ + H2O => ITP + Ammonium  (cytosol)
   Genes: none (spontaneous)

6. Adentylate kinase (ITP) (ADK4)
   AMP + ITP <=> ADP + IDP  (cytosol)
   Genes: ALLST_RS0107625

7. Nucleoside-triphosphatase (ITP) (NTP10), EC 3.6.1.5
   H2O + ITP => H+ + IDP + Phosphate  (cytosol)
   Genes: rsgA

8. Nucleoside triphosphate pyrophosphorylase (itp) (NTPP9), EC 3.6.1.8
   H2O + ITP => H+ + IMP + Diphosphate  (cytosol)
   Genes: rdgB

9. CMP nucleosidase (CMPN), EC 3.2.2.10
   CMP + H2O => Cytosine + Alpha-D-Ribose 5-phosphate  (cytosol)

10. Cytosine deaminase (CSND), EC 3.5.4.1
   Cytosine + H+ + H2O => Ammonium + Uracil  (cytosol)
   Genes: tadA

11. Pyrimidine-nucleoside phosphorylase (uracil) (PYNP2r), EC 2.4.2.3
   Phosphate + Uridine <=> Alpha-D-Ribose 1-phosphate + Uracil  (cytosol)

12. Uracil phosphoribosyltransferase (UPPRT), EC 2.4.2.9
   5-Phospho-alpha-D-ribose 1-diphosphate + Uracil => Diphosphate + UMP  (cytosol)
   Genes: upp

13. 5'-nucleotidase (UMP) (NTD2), EC 3.1.3.5
   H2O + UMP => Phosphate + Uridine  (cytosol)
   Genes: WP_083922004.1

14. UMP kinase (UMPK), EC 2.7.4.4
   ATP + UMP <=> ADP + UDP  (cytosol)
   Genes: pyrH or WP_083922012.1

15. Cytidylate kinase (CMP) (CYTK1), EC 2.7.4.25
   ATP + CMP <=> ADP + CDP  (cytosol)
   Genes: WP_083922012.1

16. Ribonucleoside-diphosphate reductase (CDP) (RNDR3), EC 1.17.4.1
   CDP + Reduced thioredoxin => DCDP + H2O + Oxidized thioredoxin  (cytosol)
   Genes: trxA

17. Cytidylate kinase (dCMP) (CYTK2), EC 2.7.4.25
   ATP + DCMP <=> ADP + DCDP  (cytosol)
   Genes: WP_083922012.1

18. Deoxyadenylate kinase (DADK), EC 2.7.4.3
   ATP + DAMP <=> ADP + DADP  (cytosol)
   Genes: ALLST_RS0107625 or WP_019893776.1

19. Deoxyguanylate kinase (dGMP:ATP) (DGK1), EC 2.7.4.8
   ATP + DGMP <=> ADP + DGDP  (cytosol)
   Genes: gmk

20. Nucleoside-diphosphate kinase (ATP:dGDP) (NDPK5), EC 2.7.4.6
   ATP + DGDP <=> ADP + DGTP  (cytosol)

21. GTP amine hydrolysis (spontaneous) (GTPHs)
   GTP + H+ + H2O => Ammonium + XTP  (cytosol)
   Genes: none (spontaneous)

22. Nucleoside triphosphate pyrophosphorylase (xtp) (NTPP11), EC 3.6.1.66
   H2O + XTP => H+ + Diphosphate + Xanthosine 5'-phosphate  (cytosol)
   Genes: rdgB

23. Guanine phosphoribosyltransferase (GUAPRT), EC 2.4.2.8
   Guanine + 5-Phospho-alpha-D-ribose 1-diphosphate => GMP + Diphosphate  (cytosol)
   Genes: ALLST_RS0105800 or WP_026472866.1

24. Guanylate kinase (GMP:ATP) (GK1), EC 2.7.4.8
   ATP + GMP <=> ADP + GDP  (cytosol)
   Genes: gmk

25. Hypoxanthine phosphoribosyltransferase (Hypoxanthine) (HXPRT), EC 2.4.2.8
   Hypoxanthine + 5-Phospho-alpha-D-ribose 1-diphosphate => IMP + Diphosphate  (cytosol)
   Genes: WP_026472866.1

26. Nicotinate-nucleotide adenylyltransferase (NNATr), EC 2.7.7.18
   ATP + H+ + Nicotinate D-ribonucleotide <=> Deamino-NAD+ + Diphosphate  (cytosol)
   Genes: ALLST_RS0108030

27. Nucleoside-triphosphatase (GTP) (NTP3), EC 3.6.5.6
   GTP + H2O => GDP + H+ + Phosphate  (cytosol)
   Genes: rsgA

28. Nucleoside-triphosphatase (CTP) (NTP5), EC 3.6.1.5
   CTP + H2O => CDP + H+ + Phosphate  (cytosol)
   Genes: rsgA

29. Pyruvate kinase(2) (PYK2), EC 2.7.1.40
   H+ + Phosphoenolpyruvate + UDP => Pyruvate + UTP  (cytosol)

30. Ribonucleoside triphosphate reductase  UTP (RNTR4), EC 1.17.4.2
   Reduced thioredoxin + UTP => DUTP + H2O + Oxidized thioredoxin  (cytosol)
   Genes: ALLST_RS0103915 or nrdD

31. DUTP diphosphatase (DUTPDP), EC 3.6.1.23
   DUTP + H2O => DUMP + H+ + Diphosphate  (cytosol)
   Genes: ALLST_RS0108700

32. 5'-nucleotidase (dUMP) (NTD1), EC 3.1.3.89
   DUMP + H2O => Deoxyuridine + Phosphate  (cytosol)
   Genes: WP_083922004.1

33. Deoxyuridine kinase (ATP:Deoxyuridine) (DURIK1), EC 2.7.1.21
   ATP + Deoxyuridine => ADP + DUMP + H+  (cytosol)

34. Thymidylate synthase (TMDS), EC 2.1.1.45
   DUMP + 5,10-Methylenetetrahydrofolate => 7,8-Dihydrofolate + DTMP  (cytosol)
   Genes: thyA

35. DTMP kinase (DTMPK), EC 2.7.4.9
   ATP + DTMP <=> ADP + DTDP  (cytosol)
   Genes: tmk

36. Nucleoside-diphosphate kinase (ATP:dTDP) (NDPK4), EC 2.7.4.6
   ATP + DTDP <=> ADP + DTTP  (cytosol)

37. 5'-nucleotidase (dTMP) (NTD5), EC 3.1.3.89
   DTMP + H2O => Phosphate + Thymidine  (cytosol)
   Genes: WP_083922004.1

38. Thymidine kinase (ATP:thymidine) (TMDK1), EC 2.7.1.21
   ATP + Thymidine => ADP + DTMP + H+  (cytosol)

39. Uridylate kinase (dUMP) (URIDK2r), EC 2.7.4.9
   ATP + DUMP <=> ADP + DUDP  (cytosol)
   Genes: pyrH or tmk or WP_083922012.1

40. Pyruvate kinase(3) (PYK3), EC 2.7.1.40
   GDP + H+ + Phosphoenolpyruvate => GTP + Pyruvate  (cytosol)
   Genes: ALLST_RS10160

41. Ribonucleoside-diphosphate reductase (ADP) (RNDR1), EC 1.17.4.1
   ADP + Reduced thioredoxin => DADP + H2O + Oxidized thioredoxin  (cytosol)
   Genes: trxA

42. Ribonucleoside-diphosphate reductase (GDP) (RNDR2), EC 1.17.4.1
   GDP + Reduced thioredoxin => DGDP + H2O + Oxidized thioredoxin  (cytosol)
   Genes: trxA

43. Ribonucleoside-diphosphate reductase (UDP) (RNDR4), EC 1.17.4.1
   Reduced thioredoxin + UDP => DUDP + H2O + Oxidized thioredoxin  (cytosol)
   Genes: trxA

44. Ribonucleoside triphosphate reductase  ATP (RNTR1), EC 1.17.4.2
   ATP + Reduced thioredoxin => DATP + H2O + Oxidized thioredoxin  (cytosol)
   Genes: ALLST_RS0103915 or nrdD

45. Ribonucleoside triphosphate reductase  GTP (RNTR2), EC 1.17.4.2
   GTP + Reduced thioredoxin => DGTP + H2O + Oxidized thioredoxin  (cytosol)
   Genes: ALLST_RS0103915 or nrdD

46. Ribonucleoside triphosphate reductase  CTP (RNTR3), EC 1.17.4.2
   CTP + Reduced thioredoxin => DCTP + H2O + Oxidized thioredoxin  (cytosol)
   Genes: ALLST_RS0103915 or nrdD

47. Xanthine phosphoribosyltransferase (XPPT), EC 2.4.2.8
   5-Phospho-alpha-D-ribose 1-diphosphate + Xanthine => Diphosphate + Xanthosine 5'-phosphate  (cytosol)
   Genes: ALLST_RS0109070